allOutput (diCenzo-GC/Rhizobium_review_article): Arginine and proline metabolism
Organism: an organism or community that the file does not name
11 reactions and 19 genes.
The model file names no subsystems; reactions are grouped by the subsystem or pathway that their identifiers have in BiGG, VMH, KEGG or MetaCyc, so a group may be only a fragment of its pathway.

reaction | equation | compartment | EC | gene rule | PMID
N2-Acetyl-L-ornithine:2-oxoglutarate aminotransferase | 2-Oxoglutarate + N-Acetylornithine <-> L-Glutamate + 2-Acetamido-5-oxopentanoate | cytosol | 2.6.1.11 | smc02138 or smb21186 or smb20277 or smb20379 or smb20973 or smb20423 | -
Glutamate 5-kinase | ATP + L-Glutamate + H+ <-> ADP + L-Glutamyl 5-phosphate | cytosol | 2.7.2.11 | smc03776 or smc03252 | -
Gamma-glutamyl phosphate reductase | NADPH + L-Glutamyl 5-phosphate -> NADP + Phosphate + L-Glutamate5-semialdehyde | cytosol | 1.2.1.41 | smc03777 | -
L-glutamate 5-semialdehyde dehydratase (spontaneous) | L-Glutamate5-semialdehyde -> H2O + H+ + 1-Pyrroline-5-carboxylate | cytosol | - | none (spontaneous) | -
Pyrroline-5-carboxylate reductase | NADPH + H+ + 1-Pyrroline-5-carboxylate -> NADP + L-Proline | cytosol | 1.5.1.2 | smb20003 or smc02677 | -
L-glutamate N-acetyltransferase | Acetyl-CoA + L-Glutamate -> CoA + H+ + N-Acetyl-L-glutamate | cytosol | 2.3.1.1 | unknown gene | -
Acetylglutamate kinase (NAG kinase) | ATP + H+ + N-Acetyl-L-glutamate <-> ADP + n-acetylglutamyl-phosphate | cytosol | 2.7.2.8 | smc01726 | -
N-acetyl-gamma-glutamyl-phosphate reductase | NADPH + n-acetylglutamyl-phosphate -> NADP + Phosphate + 2-Acetamido-5-oxopentanoate | cytosol | 1.2.1.38 | smc01801 | -
Glutamate N-acetyltransferase | L-Glutamate + N-Acetylornithine <-> Ornithine + N-Acetyl-L-glutamate | cytosol | 2.3.1.35 | smc02450 | -
Acetylornithine deacetylase | H2O + N-Acetylornithine <-> Acetate + Ornithine | cytosol | 3.5.1.14, 3.5.1.16 | sma1836 or smc00682 or smc02256 or smb21279 | -
Ornithine carbamoyltransferase | Ornithine + Carbamoylphosphate -> Phosphate + 2 H+ + Citrulline | cytosol | 2.1.3.3 | smc02137 | -